One subsystem of GCF_001421705 (apachecolab/GEM-Generation-Pipeline), a genome-scale metabolic model of an organism or community that the file does not name: 110 reactions and 106 genes.
The model file names no subsystems; reactions are grouped by the subsystem or pathway that their identifiers have in BiGG, VMH, KEGG or MetaCyc, so a group may be only a fragment of its pathway.

1. 4-amino-4-deoxychorismate synthase, EC 2.6.1.85
   Chorismate + L-Glutamine → 4-amino-4-deoxychorismate + L-Glutamate  (cytosol)
   Genes: WP_055834825.1 or WP_201781846.1
   Rhea 11672, 11673; KEGG R01716; MetaNetX MNXR95440

2. 4-aminobenzoate synthase, EC 4.1.3.38
   4-amino-4-deoxychorismate → 4-Aminobenzoate + H+ + Pyruvate  (cytosol)
   Genes: WP_055834825.1
   Rhea 16201, 16202; KEGG R05553; MetaNetX MNXR95436

3. Dihydropteroate synthase, EC 2.5.1.15
   4-Aminobenzoate + 6-hydroxymethyl-dihydropterin pyrophosphate → Dihydropteroate + Diphosphate  (cytosol)
   Genes: WP_055842803.1
   Rhea 19949, 19950; KEGG R03067; MetaNetX MNXR140085

4. Dihydrofolate synthase, EC 6.3.2.12, 6.3.2.17
   ATP + Dihydropteroate + L-Glutamate → ADP + 7,8-Dihydrofolate + H+ + Phosphate  (cytosol)
   Genes: WP_055842229.1
   Rhea 23584, 23585; KEGG R02237; MetaNetX MNXR140043

5. 1-deoxy-D-xylulose 5-phosphate synthase, EC 2.2.1.7
   Glyceraldehyde 3-phosphate + H+ + Pyruvate → CO2 + 1-deoxy-D-xylulose 5-phosphate  (cytosol)
   Genes: WP_055837728.1
   Rhea 12605, 12606; KEGG R05636; MetaNetX MNXR97831

6. 1-deoxy-D-xylulose reductoisomerase, EC 1.1.1.267
   1-deoxy-D-xylulose 5-phosphate + H+ + Nicotinamide adenine dinucleotide phosphate - reduced → 2-C-methyl-D-erythritol 4-phosphate + Nicotinamide adenine dinucleotide phosphate  (cytosol)
   Genes: WP_055843093.1
   Rhea 13717, 13718; KEGG R05688; MetaNetX MNXR97830

7. 2-C-methyl-D-erythritol 4-phosphate cytidylyltransferase, EC 2.7.7.60
   2-C-methyl-D-erythritol 4-phosphate + CTP + H+ → 4-(cytidine 5'-diphospho)-2-C-methyl-D-erythritol + Diphosphate  (cytosol)
   Genes: WP_236698332.1
   Rhea 13429, 13430; KEGG R05633; MetaNetX MNXR96807

8. 4-(cytidine 5'-diphospho)-2-C-methyl-D-erythritol kinase, EC 2.7.1.148
   4-(cytidine 5'-diphospho)-2-C-methyl-D-erythritol + ATP → 2-phospho-4-(cytidine 5'-diphospho)-2-C-methyl-D-erythritol + ADP + H+  (cytosol)
   Genes: WP_055840018.1
   Rhea 18437, 18438; KEGG R05634; MetaNetX MNXR96558

9. 2-C-methyl-D-erythritol 2,4-cyclodiphosphate synthase, EC 4.6.1.12
   2-phospho-4-(cytidine 5'-diphospho)-2-C-methyl-D-erythritol → 2-C-methyl-D-erythritol 2,4-cyclodiphosphate + CMP  (cytosol)
   Genes: WP_055833787.1
   Rhea 23864, 23865; KEGG R05637; MetaNetX MNXR101424

10. 2C-methyl-D-erythritol 2,4 cyclodiphosphate dehydratase
   2-C-methyl-D-erythritol 2,4-cyclodiphosphate + Nicotinamide adenine dinucleotide - reduced → 1-hydroxy-2-methyl-2-(E)-butenyl 4-diphosphate + H2O + Nicotinamide adenine dinucleotide  (cytosol)
   Genes: WP_055838739.1
   MetaNetX MNXR101448

11. 1-hydroxy-2-methyl-2-(E)-butenyl 4-diphosphate reductase (dmpp), EC 1.17.1.2
   1-hydroxy-2-methyl-2-(E)-butenyl 4-diphosphate + H+ + Nicotinamide adenine dinucleotide - reduced → Dimethylallyl diphosphate + H2O + Nicotinamide adenine dinucleotide  (cytosol)
   Genes: WP_055833826.1 or WP_055834709.1
   MetaNetX MNXR97524

12. Dimethylallyltranstransferase, EC 2.5.1.1
   Dimethylallyl diphosphate + Isopentenyl diphosphate → Geranyl diphosphate + Diphosphate  (cytosol)
   Genes: WP_055837725.1 or WP_201781870.1
   Rhea 22408, 22409; KEGG R01658; MetaNetX MNXR97512

13. Geranyltranstransferase, EC 2.5.1.10
   Geranyl diphosphate + Isopentenyl diphosphate → Farnesyl diphosphate + Diphosphate  (cytosol)
   Genes: WP_055837725.1 or WP_201781870.1
   Rhea 19361, 19362; KEGG R02003; MetaNetX MNXR99634

14. Heme O synthase, EC 2.5.1.-
   Farnesyl diphosphate + H2O + Protoheme → Heme O C49H56FeN4O5 + Diphosphate  (cytosol)
   Genes: WP_055834895.1
   Rhea 28070, 28071; KEGG R07411; MetaNetX MNXR100596

15. Octaprenyl pyrophosphate synthase, EC 2.5.1.90
   Farnesyl diphosphate + 5 Isopentenyl diphosphate → All-trans-Octaprenyl diphosphate + 5 Diphosphate  (cytosol)
   Genes: WP_055840480.1
   Rhea 27798, 27799; KEGG R09248; MetaNetX MNXR102153

16. 1,4-dihydroxy-2-naphthoate octaprenyltransferase
   1,4-Dihydroxy-2-naphthoate + All-trans-Octaprenyl diphosphate → 2-Demethylmenaquinone 8 + CO2 + H+ + Diphosphate  (cytosol)
   MetaNetX MNXR97406

17. S-adenosylmethione:2-demethylmenaquinone methyltransferase
   2-Demethylmenaquinone 8 + S-Adenosyl-L-methionine → S-Adenosyl-L-homocysteine + H+ + Menaquinone 8  (cytosol)
   Genes: WP_055840091.1
   MetaNetX MNXR95823

18. Hydroxybenzoate octaprenyltransferase, EC 2.5.1.39
   4-Hydroxybenzoate + All-trans-Octaprenyl diphosphate → 3-Octaprenyl-4-hydroxybenzoate + Diphosphate  (cytosol)
   Genes: WP_055840985.1
   Rhea 27782, 27783; KEGG R05615; MetaNetX MNXR100566

19. Octaprenyl-hydroxybenzoate decarboxylase, EC 4.1.1.98
   3-Octaprenyl-4-hydroxybenzoate + H+ → 2-Octaprenylphenol + CO2  (cytosol)
   Rhea 27778, 27779; KEGG R04986; MetaNetX MNXR102201

20. 2-Octaprenylphenol hydroxylase
   2-Octaprenylphenol + 0.5 O2 → 2-Octaprenyl-6-hydroxyphenol  (cytosol)
   Genes: WP_055840087.1
   MetaNetX MNXR102203

21. 2-Octaprenylphenol hydroxylase (NADPH)
   2-Octaprenylphenol + H+ + Nicotinamide adenine dinucleotide phosphate - reduced + O2 → 2-Octaprenyl-6-hydroxyphenol + H2O + Nicotinamide adenine dinucleotide phosphate  (cytosol)
   Genes: WP_055835663.1

22. Undecaprenyl diphosphate synthase, EC 2.5.1.31
   Farnesyl diphosphate + 8 Isopentenyl diphosphate + H+ → 8 Diphosphate + Undecaprenyl diphosphate  (cytosol)
   Genes: WP_055843096.1
   MetaNetX MNXR105043

23. 1-hydroxy-2-methyl-2-(E)-butenyl 4-diphosphate reductase (ipdp), EC 1.17.1.2
   1-hydroxy-2-methyl-2-(E)-butenyl 4-diphosphate + H+ + Nicotinamide adenine dinucleotide - reduced → H2O + Isopentenyl diphosphate + Nicotinamide adenine dinucleotide  (cytosol)
   Genes: WP_055833826.1 or WP_055834709.1
   MetaNetX MNXR100874

24. Pyridoxine 5'-phosphate synthase
   1-deoxy-D-xylulose 5-phosphate + Nicotinamide adenine dinucleotide + O-Phospho-4-hydroxy-L-threonine → CO2 + 2 H2O + H+ + Nicotinamide adenine dinucleotide - reduced + Pyridoxine 5'-phosphate + Phosphate  (cytosol)
   Genes: WP_055839724.1 or WP_055843430.1 or (WP_055840179.1 and WP_055843430.1)
   MetaNetX MNXR102439

25. Pyridoxine 5'-phosphate oxidase, EC 1.4.3.5
   O2 + Pyridoxine 5'-phosphate → Hydrogen peroxide + Pyridoxal 5'-phosphate  (cytosol)
   Genes: WP_055838992.1
   Rhea 15149, 15150; KEGG R00278; MetaNetX MNXR102438

26. D-alanine transaminase
   D-Alanine + Pyridoxal 5'-phosphate → Pyridoxamine 5'-phosphate + Pyruvate  (cytosol)
   Genes: WP_055842067.1
   Rhea 28562, 28563; KEGG R01147; MetaNetX MNXR95697

27. Pyridoxamine 5'-phosphate oxidase, EC 1.4.3.5
   H2O + O2 + Pyridoxamine 5'-phosphate → Hydrogen peroxide + Ammonium + Pyridoxal 5'-phosphate  (cytosol)
   Genes: WP_055838992.1
   Rhea 15817, 15818; KEGG R00277; MetaNetX MNXR103355

28. Alanine transaminase
   L-Alanine + Pyridoxal 5'-phosphate → Pyridoxamine 5'-phosphate + Pyruvate  (cytosol)
   Genes: WP_055842067.1
   Rhea 30023, 30024; MetaNetX MNXR95699

29. Thiazole phosphate synthesis
   ATP + L-Cysteine + 1-deoxy-D-xylulose 5-phosphate + L-Tyrosine → 4-Hydroxy-benzyl alcohol + 4-Methyl-5-(2-phosphoethyl)-thiazole + L-Alanine + AMP + CO2 + H2O + H+ + Diphosphate  (cytosol)
   Genes: WP_055835333.1 or WP_055835336.1 or WP_055837088.1 or WP_055838116.1 or (WP_055834847.1 and WP_055835333.1) or (WP_055835333.1 and WP_055837949.1) or (WP_055835336.1 and WP_055837949.1) or (WP_055835333.1 and WP_055835336.1 and WP_055837949.1)
   MetaNetX MNXR104858

30. Thiamine-phosphate diphosphorylase, EC 2.5.1.3
   2-Methyl-4-amino-5-hydroxymethylpyrimidine diphosphate + 4-Methyl-5-(2-phosphoethyl)-thiazole + H+ → Diphosphate + Thiamin monophosphate  (cytosol)
   Rhea 22328, 22329; KEGG R03223; MetaNetX MNXR104908

31. Thiamine-phosphate kinase, EC 2.7.4.16
   ATP + Thiamin monophosphate → ADP + Thiamine diphosphate  (cytosol)
   Genes: WP_055837088.1
   Rhea 15913, 15914; KEGG R00617; MetaNetX MNXR104907

32. Thiamin pyrophosphatase, EC 3.6.1.-, 3.6.1.15
   H2O + Thiamine diphosphate → H+ + Phosphate + Thiamin monophosphate  (cytosol)
   Genes: WP_156362548.1
   Rhea 27998, 27999; KEGG R00615; MetaNetX MNXR104756

33. 8-amino-7-oxononanoate synthase, EC 2.3.1.47
   L-Alanine + H+ + Pimeloyl-CoA ⇌ 8-Amino-7-oxononanoate + CO2 + Coenzyme A  (cytosol)
   Genes: WP_055835632.1
   Rhea 20712, 20713; KEGG R03210; MetaNetX MNXR95854

34. Adenosylmethionine-8-amino-7-oxononanoate transaminase, EC 2.6.1.62
   8-Amino-7-oxononanoate + S-Adenosyl-L-methionine ⇌ S-Adenosyl-4-methylthio-2-oxobutanoate + 7,8-Diaminononanoate  (cytosol)
   Genes: WP_055834810.1
   Rhea 16861, 16862; KEGG R03231; MetaNetX MNXR95806

35. Dethiobiotin synthase, EC 6.3.3.3
   ATP + CO2 + 7,8-Diaminononanoate → ADP + Dethiobiotin + 3 H+ + Phosphate  (cytosol)
   Genes: WP_055834813.1
   Rhea 15805, 15806; KEGG R03182; MetaNetX MNXR97180

36. Biotin synthase, EC 2.8.1.6
   S-Adenosyl-L-methionine + Dethiobiotin + Sulfur → Biotin + 5'-Deoxyadenosine + H+ + L-Methionine  (cytosol)
   Genes: WP_082448756.1
   MetaNetX MNXR138149

37. 5'-deoxyadenosine nuclosidase
   5'-Deoxyadenosine + H2O → 5'-deoxyribose + Adenine  (cytosol)
   Genes: WP_082448113.1
   Rhea 29859, 29860; MetaNetX MNXR95069

38. Gamma-glutamylcysteine synthetase, EC 6.3.2.2
   ATP + L-Cysteine + L-Glutamate → ADP + Gamma-L-Glutamyl-L-cysteine + H+ + Phosphate  (cytosol)
   Rhea 13285, 13286; KEGG R00894; MetaNetX MNXR100074

39. Glutathione synthetase, EC 6.3.2.3
   ATP + Gamma-L-Glutamyl-L-cysteine + Glycine → ADP + Reduced glutathione + H+ + Phosphate  (cytosol)
   Genes: WP_055836555.1
   Rhea 13557, 13558; KEGG R00497; MetaNetX MNXR100450

40. Formaldehyde glutathione ligase (spontaneous), EC 4.4.1.22
   Formaldehyde + Reduced glutathione ⇌ Hydroxymethylglutathione  (cytosol)
   Genes: none (spontaneous)
   Rhea 22488, 22489; KEGG R06982; MetaNetX MNXR99239

41. Formaldehyde dehydrogenase, EC 1.1.1.284
   Hydroxymethylglutathione + Nicotinamide adenine dinucleotide ⇌ S-Formylglutathione + H+ + Nicotinamide adenine dinucleotide - reduced  (cytosol)
   Genes: WP_055834046.1
   Rhea 19985, 19986; KEGG R06983; MetaNetX MNXR99237

42. S-Formylglutathione hydralase, EC 3.1.2.12
   S-Formylglutathione + H2O → Formate + Reduced glutathione + H+  (cytosol)
   Genes: WP_055834050.1
   Rhea 14961, 14962; KEGG R00527; MetaNetX MNXR104357

43. Glutathione oxidoreductase, EC 1.8.1.7
   Oxidized glutathione + H+ + Nicotinamide adenine dinucleotide phosphate - reduced ⇌ 2 Reduced glutathione + Nicotinamide adenine dinucleotide phosphate  (cytosol)
   Genes: WP_055834837.1 or WP_055836434.1
   Rhea 11740, 11741; KEGG R00115; MetaNetX MNXR100098

44. Glutamyl-tRNA synthetase, EC 6.1.1.17, 6.1.1.24
   ATP + L-Glutamate + TRNA (Glu) → AMP + L-Glutamyl-tRNA(Glu) + Diphosphate  (cytosol)
   Genes: WP_055842241.1
   KEGG R05578; MetaNetX MNXR100295

45. Glutamyl-tRNA reductase, EC 1.2.1.70
   L-Glutamyl-tRNA(Glu) + H+ + Nicotinamide adenine dinucleotide phosphate - reduced → L-Glutamate 1-semialdehyde + Nicotinamide adenine dinucleotide phosphate + TRNA (Glu)  (cytosol)
   Genes: WP_055840116.1
   KEGG R04109; MetaNetX MNXR100294

46. Glutamate-1-semialdehyde aminotransferase, EC 5.4.3.8
   L-Glutamate 1-semialdehyde ⇌ 5-Amino-4-oxopentanoate  (cytosol)
   Genes: WP_055835033.1
   Rhea 14265, 14266; KEGG R02272; MetaNetX MNXR99850

47. Porphobilinogen synthase, EC 4.2.1.24
   2 5-Amino-4-oxopentanoate → 2 H2O + H+ + Porphobilinogen  (cytosol)
   Genes: WP_055837627.1
   Rhea 24064, 24065; KEGG R00036; MetaNetX MNXR103095

48. Hydroxymethylbilane synthase, EC 2.5.1.61, 4.3.1.8
   H2O + 4 Porphobilinogen → Hydroxymethylbilane + 4 Ammonium  (cytosol)
   Genes: WP_055833492.1
   Rhea 13185, 13186; KEGG R00084; MetaNetX MNXR100658

49. Uroporphyrinogen-III synthase, EC 4.2.1.75
   Hydroxymethylbilane → H2O + Uroporphyrinogen III  (cytosol)
   Genes: WP_055833495.1
   Rhea 18965, 18966; KEGG R03165; MetaNetX MNXR105139

50. Uroporphyrinogen methyltransferase, EC 2.1.1.107
   2 S-Adenosyl-L-methionine + Uroporphyrinogen III → 2 S-Adenosyl-L-homocysteine + Dihydrosirohydrochlorin + H+  (cytosol)
   Genes: WP_055833495.1 or WP_055833498.1 or WP_236698298.1
   Rhea 32459, 32460; KEGG R03194; MetaNetX MNXR105137

51. Sirohydrochlorin dehydrogenase (NAD), EC 1.3.1.76
   Dihydrosirohydrochlorin + Nicotinamide adenine dinucleotide → H+ + Nicotinamide adenine dinucleotide - reduced + Sirohydrochlorin  (cytosol)
   Rhea 15613, 15614; KEGG R03947; MetaNetX MNXR104373

52. Sirohydrochlorin ferrochelatase, EC 4.99.1.4
   Fe2+ + Sirohydrochlorin → 3 H+ + Siroheme  (cytosol)
   Rhea 24360, 24361; KEGG R02864; MetaNetX MNXR104375

53. Uroporphyrinogen decarboxylase (uroporphyrinogen III), EC 4.1.1.37
   4 H+ + Uroporphyrinogen III → 4 CO2 + Coproporphyrinogen III  (cytosol)
   Genes: WP_055841830.1
   Rhea 19865, 19866; KEGG R03197; MetaNetX MNXR105140

54. Coproporphyrinogen oxidase (O2 required), EC 1.3.3.3
   Coproporphyrinogen III + 2 H+ + O2 → 2 CO2 + 2 H2O + Protoporphyrinogen IX  (cytosol)
   Genes: WP_055838089.1
   Rhea 18257, 18258; KEGG R03220; MetaNetX MNXR96880

55. Protoporphyrinogen oxidase (aerobic), EC 1.3.3.4
   1.5 O2 + Protoporphyrinogen IX → 3 H2O + Protoporphyrin  (cytosol)
   Genes: WP_055837629.1 or WP_055838320.1 or WP_055840118.1
   MetaNetX MNXR103128

56. Ferrochelatase, EC 4.99.1.1
   Fe2+ + Protoporphyrin → 2 H+ + Protoheme  (cytosol)
   Genes: WP_055834304.1
   Rhea 22584, 22585; KEGG R00310; MetaNetX MNXR99471

57. Oxygen Independent coproporphyrinogen-III oxidase, EC 1.3.98.3, 1.3.99.22
   2 S-Adenosyl-L-methionine + Coproporphyrinogen III → 2 CO2 + 2 5'-Deoxyadenosine + 2 L-Methionine + Protoporphyrinogen IX  (cytosol)
   Genes: WP_055833886.1
   Rhea 15425, 15426; KEGG R06895; MetaNetX MNXR96881

58. O-Phospho-4-hydroxy-L-threonine:2-oxoglutarate aminotransferase, EC 2.6.1.52
   L-Glutamate + 2-Oxo-3-hydroxy-4-phosphobutanoate ⇌ 2-Oxoglutarate + O-Phospho-4-hydroxy-L-threonine  (cytosol)
   Genes: WP_055833814.1
   Rhea 16573, 16574; KEGG R05085; MetaNetX MNXR102169

59. Adenosyl cobinamide kinase, EC 2.7.1.156
   Adenosyl cobinamide + ATP → Adenosyl cobinamide phosphate + ADP + H+  (cytosol)
   Genes: WP_055834204.1
   KEGG R05221; MetaNetX MNXR95465

60. S-adenosylmethione:2-demthylmenaquinole methyltransferase (menaquinone 8), EC 2.1.1.163
   2-Demethylmenaquinol 8 + S-Adenosyl-L-methionine → S-Adenosyl-L-homocysteine + H+ + Menaquinol 8  (cytosol)
   Genes: WP_055840091.1
   Rhea 30063, 30064; MetaNetX MNXR95819

61. 4-amino-2-methyl-5-phosphomethylpyrimidine synthetase
   5-amino-1-(5-phospho-D-ribosyl)imidazole + H2O + Nicotinamide adenine dinucleotide → 4-Amino-2-methyl-5-phosphomethylpyrimidine + 2 Formate + 3 H+ + Nicotinamide adenine dinucleotide - reduced  (cytosol)
   Genes: WP_055835342.1
   MetaNetX MNXR142626

62. Phosphomethylpyrimidine kinase, EC 2.7.4.7
   4-Amino-2-methyl-5-phosphomethylpyrimidine + ATP → 2-Methyl-4-amino-5-hydroxymethylpyrimidine diphosphate + ADP  (cytosol)
   Genes: WP_055835031.1
   MetaNetX MNXR143305

63. 2-Methyl-4-amino-5-hydroxymethylpyrimidine diphosphatase
   2-Methyl-4-amino-5-hydroxymethylpyrimidine diphosphate + H2O → 4-Amino-2-methyl-5-phosphomethylpyrimidine + H+ + Phosphate  (cytosol)
   Genes: WP_156362548.1
   MetaNetX MNXR142616

64. 6-carboxyhexanoate-CoA ligase, EC 6.2.1.14
   ATP + Coenzyme A + Pimelate → AMP + Pimeloyl-CoA + Diphosphate  (cytosol)
   Rhea 14781, 14782; KEGG R03209; MetaNetX MNXR96667

65. 3,4-Dihydroxy-2-butanone-4-phosphate synthase, EC 4.1.99.12
   D-Ribulose 5-phosphate → 3,4-dihydroxy-2-butanone 4-phosphate + Formate  (cytosol)
   Genes: WP_055833995.1
   KEGG R07281; MetaNetX MNXR97178

66. Riboflavin synthase, EC 2.5.1.78, 2.5.1.9
   4-(1-D-Ribitylamino)-5-aminouracil + 3,4-dihydroxy-2-butanone 4-phosphate → 6,7-Dimethyl-8-(1-D-ribityl)lumazine + 2 H2O + Phosphate  (cytosol)
   Genes: WP_055833998.1 or WP_055841995.1 or WP_082447855.1 or (WP_055841995.1 and WP_082447855.1)
   KEGG R04457; MetaNetX MNXR97501

67. Riboflavin synthase, EC 2.5.1.9
   2 6,7-Dimethyl-8-(1-D-ribityl)lumazine → 4-(1-D-Ribitylamino)-5-aminouracil + Riboflavin C17H20N4O6  (cytosol)
   Genes: WP_055833998.1 or WP_055841995.1 or WP_082447855.1 or (WP_055841995.1 and WP_082447855.1)
   Rhea 20772, 20773; KEGG R00066; MetaNetX MNXR103430

68. Riboflavin kinase, EC 2.7.1.26
   ATP + Riboflavin C17H20N4O6 → ADP + FMN C17H19N4O9P + H+  (cytosol)
   Genes: WP_055834501.1
   Rhea 14357, 14358; KEGG R00549; MetaNetX MNXR103429

69. FMN adenylyltransferase, EC 2.7.7.2
   ATP + FMN C17H19N4O9P + H+ → Flavin adenine dinucleotide oxidized + Diphosphate  (cytosol)
   Genes: WP_055834501.1 or WP_055840470.1
   Rhea 17237, 17238; KEGG R00161; MetaNetX MNXR95501

70. FMN reductase, EC 1.5.1.-, 1.5.1.36, 1.5.1.39, 1.5.1.41, 1.5.1.42
   FMN C17H19N4O9P + H+ + Nicotinamide adenine dinucleotide - reduced → Reduced FMN + Nicotinamide adenine dinucleotide  (cytosol)
   Genes: WP_055839116.1
   Rhea 21620, 21621; KEGG R05705; MetaNetX MNXR99607

71. FMN reductase, EC 1.5.1.-, 1.5.1.38, 1.5.1.39
   FMN C17H19N4O9P + H+ + Nicotinamide adenine dinucleotide phosphate - reduced → Reduced FMN + Nicotinamide adenine dinucleotide phosphate  (cytosol)
   Genes: WP_055839116.1
   Rhea 21624, 21625; KEGG R05706; MetaNetX MNXR99597

72. 2,3-dihydroxybenzoylserine hydrolase
   2,3-dihydroxybenzoylserine + H2O → 2,3-Dihydroxybenzoate + L-Serine  (cytosol)
   MetaNetX MNXR97370

73. 2-dehydropantoate 2-reductase, EC 1.1.1.169
   2-Dehydropantoate + H+ + Nicotinamide adenine dinucleotide phosphate - reduced → Nicotinamide adenine dinucleotide phosphate + (R)-Pantoate  (cytosol)
   Genes: WP_055833026.1 or WP_055839031.1
   Rhea 16233, 16234; KEGG R02472; MetaNetX MNXR97779

74. Pantothenate synthase, EC 6.3.2.1
   Beta-Alanine + ATP + (R)-Pantoate → AMP + H+ + (R)-Pantothenate + Diphosphate  (cytosol)
   Genes: WP_055834829.1
   Rhea 10912, 10913; KEGG R02473; MetaNetX MNXR102345

75. Pantothenate kinase, EC 2.7.1.33
   ATP + (R)-Pantothenate → D-4'-Phosphopantothenate + ADP + H+  (cytosol)
   Genes: WP_055840452.1
   Rhea 16373, 16374; KEGG R03018; MetaNetX MNXR103050

76. Phosphopantothenate-cysteine ligase, EC 6.3.2.5
   D-4'-Phosphopantothenate + CTP + L-Cysteine → N-((R)-4-Phosphopantothenoyl)-L-cysteine + CMP + H+ + Diphosphate  (cytosol)
   Genes: WP_055833624.1
   Rhea 19397, 19398; KEGG R04231; MetaNetX MNXR103119

77. Phosphopantothenoylcysteine decarboxylase, EC 4.1.1.36
   N-((R)-4-Phosphopantothenoyl)-L-cysteine + H+ → CO2 + Pantetheine 4'-phosphate  (cytosol)
   Genes: WP_055833624.1
   Rhea 16793, 16794; KEGG R03269; MetaNetX MNXR103098

78. Pantetheine-phosphate adenylyltransferase, EC 2.7.7.3
   ATP + H+ + Pantetheine 4'-phosphate → Dephospho-CoA + Diphosphate  (cytosol)
   Genes: WP_055834878.1
   Rhea 19801, 19802; KEGG R03035; MetaNetX MNXR95892

79. Dephospho-CoA kinase, EC 2.7.1.24
   ATP + Dephospho-CoA → ADP + Coenzyme A + H+  (cytosol)
   Genes: WP_055840155.1
   Rhea 18245, 18246; KEGG R00130; MetaNetX MNXR97762

80. 1-Deoxy-D-xylulose kinase, EC 2.7.1
   ATP + 1-deoxy-D-xylulose → ADP + 1-deoxy-D-xylulose 5-phosphate + H+  (cytosol)
   Genes: WP_055840502.1
   Rhea 27990, 27991; MetaNetX MNXR97832

81. Erythrose 4-phosphate dehydrogenase, EC 1.2.1.72
   D-Erythrose 4-phosphate + H2O + Nicotinamide adenine dinucleotide ⇌ 4-Phospho-D-erythronate + 2 H+ + Nicotinamide adenine dinucleotide - reduced  (cytosol)
   Genes: WP_055835824.1
   Rhea 12056, 12057; KEGG R01825; MetaNetX MNXR97842

82. Erythronate 4-phosphate (4per) dehydrogenase, EC 1.1.1.290
   4-Phospho-D-erythronate + Nicotinamide adenine dinucleotide ⇌ H+ + Nicotinamide adenine dinucleotide - reduced + 2-Oxo-3-hydroxy-4-phosphobutanoate  (cytosol)
   Genes: WP_055833330.1
   Rhea 18829, 18830; KEGG R04210; MetaNetX MNXR102495

83. GDP diphosphokinase, EC 2.7.6.5
   ATP + GDP → AMP + H+ + Guanosine 3',5'-bis(diphosphate)  (cytosol)
   Genes: WP_055833778.1 or WP_055834375.1
   Rhea 28098, 28099; MetaNetX MNXR100088

84. Guanosine-3',5'-bis(diphosphate) 3'-diphosphatase, EC 3.1.7.2
   H2O + Guanosine 3',5'-bis(diphosphate) → GDP + Diphosphate  (cytosol)
   Genes: WP_055834375.1
   Rhea 14253, 14254; KEGG R00336; MetaNetX MNXR103109

85. Glutathione hydralase (periplasmic), EC 3.4.19.13
   Reduced glutathione + H2O → Cys Gly + L-Glutamate  (periplasm)
   Genes: WP_236698360.1
   Rhea 28807, 28808; KEGG R00494; MetaNetX MNXR100136

86. GTP cyclohydrolase I, EC 3.5.4.16
   GTP + H2O → 2-Amino-4-hydroxy-6-(erythro-1,2,3-trihydroxypropyl)dihydropteridine triphosphate + Formate + H+  (cytosol)
   Genes: WP_201781863.1
   Rhea 17473, 17474; KEGG R00424; MetaNetX MNXR100453

87. Dihydroneopterin triphosphate pyrophosphatase, EC 3.6.1.67
   2-Amino-4-hydroxy-6-(erythro-1,2,3-trihydroxypropyl)dihydropteridine triphosphate + H2O → Dihydroneopterin monophosphate + H+ + Diphosphate  (cytosol)
   Genes: WP_055840076.1 or WP_055840138.1 or WP_055840159.1 or WP_082448480.1
   Rhea 25302, 25303; KEGG R04638; MetaNetX MNXR97680

88. Dihydroneopterin monophosphate dephosphorylase, EC 3.6.1.-
   Dihydroneopterin monophosphate + H2O → Dihydroneopterin + Phosphate  (cytosol)
   Genes: WP_055840138.1 or WP_055843211.1 or WP_082448480.1
   Rhea 25306, 25307; KEGG R04621; MetaNetX MNXR126238

89. Dihydroneopterin aldolase reversible, EC 4.1.2.25
   Dihydroneopterin ⇌ 6-hydroxymethyl dihydropterin + Glycolaldehyde  (cytosol)
   Genes: WP_055840313.1
   Rhea 10540, 10541; KEGG R03504; MetaNetX MNXR125603

90. 6-hydroxymethyl-dihydropterin pyrophosphokinase, EC 2.7.6.3
   6-hydroxymethyl dihydropterin + ATP → 6-hydroxymethyl-dihydropterin pyrophosphate + AMP + H+  (cytosol)
   Genes: WP_055842356.1
   Rhea 11412, 11413; KEGG R03503; MetaNetX MNXR100694

91. GTP cyclohydrolase II (25drapp), EC 3.5.4.25
   GTP + 3 H2O → 2,5-Diamino-6-(ribosylamino)-4-(3H)-pyrimidinone 5'-phosphate + Formate + 2 H+ + Diphosphate  (cytosol)
   Genes: WP_055833995.1
   Rhea 23704, 23705; KEGG R00425; MetaNetX MNXR100455

92. Diaminohydroxyphosphoribosylaminopryrimidine deaminase (25drapp), EC 3.5.4.26
   2,5-Diamino-6-(ribosylamino)-4-(3H)-pyrimidinone 5'-phosphate + H2O + H+ → 5-Amino-6-(5'-phosphoribosylamino)uracil + Ammonium  (cytosol)
   Genes: WP_055841195.1 or WP_082447854.1
   Rhea 21868, 21869; KEGG R03459; MetaNetX MNXR97435

93. 5-amino-6-(5-phosphoribosylamino)uracil reductase, EC 1.1.1.193
   5-Amino-6-(5'-phosphoribosylamino)uracil + H+ + Nicotinamide adenine dinucleotide phosphate - reduced → 5-Amino-6-(5'-phosphoribitylamino)uracil + Nicotinamide adenine dinucleotide phosphate  (cytosol)
   Genes: WP_055841195.1 or WP_082447854.1
   Rhea 17845, 17846; KEGG R03458; MetaNetX MNXR95898

94. Pyrimidine phosphatase, EC 3.1.3.-, 3.1.3.104
   5-Amino-6-(5'-phosphoribitylamino)uracil + H2O → 4-(1-D-Ribitylamino)-5-aminouracil + Phosphate  (cytosol)
   Genes: WP_055833998.1 or WP_055834301.1 or WP_055843305.1
   Rhea 25197, 25198; KEGG R07280; MetaNetX MNXR96145

95. GTP diphosphokinase, EC 2.7.6.5
   ATP + GTP → AMP + Guanosine 3'-diphosphate 5'-triphosphate + H+  (cytosol)
   Genes: WP_055833778.1 or WP_055834375.1
   Rhea 22088, 22089; KEGG R00429; MetaNetX MNXR100457

96. Guanosine 3'-diphosphate 5'-triphosphate 3'-diphosphatase, EC 3.1.7.2
   Guanosine 3'-diphosphate 5'-triphosphate + H2O → GTP + Diphosphate  (cytosol)
   Genes: WP_055834375.1
   Rhea 33055, 33056; MetaNetX MNXR100094

97. Guanosine-5'-triphosphate,3'-diphosphate diphosphatase, EC 3.6.1.11, 3.6.1.40
   Guanosine 3'-diphosphate 5'-triphosphate + H2O → H+ + Phosphate + Guanosine 3',5'-bis(diphosphate)  (cytosol)
   Genes: WP_055842792.1
   Rhea 13073, 13074; KEGG R03409; MetaNetX MNXR100099

98. Hydroxymethylpyrimidine kinase (ATP), EC 2.7.1.49
   4-Amino-5-hydroxymethyl-2-methylpyrimidine + ATP → 4-Amino-2-methyl-5-phosphomethylpyrimidine + ADP + H+  (cytosol)
   Genes: WP_055835031.1
   MetaNetX MNXR143164

99. L threonine kinase, EC 2.7.1.177
   ATP + L-Threonine → ADP + H+ + L-Threonine O-3-phosphate  (cytosol)
   Genes: WP_082447847.1
   Rhea 33707, 33708; KEGG R06531; MetaNetX MNXR101251

100. NAD diphosphatase, EC 3.6.1.22, 3.6.1.9
   H2O + Nicotinamide adenine dinucleotide → AMP + 2 H+ + NMN  (cytosol)
   Genes: WP_055833513.1 or WP_055838383.1
   Rhea 11800, 11801; KEGG R00103; MetaNetX MNXR101861

101. Nicotinamide-nucleotide adenylyltransferase, EC 2.7.7.1, 2.7.7.18
   ATP + H+ + NMN → Nicotinamide adenine dinucleotide + Diphosphate  (cytosol)
   Genes: WP_055839204.1
   Rhea 21360, 21361; KEGG R00137; MetaNetX MNXR95841

102. Nicotinamide-nucleotide amidase, EC 3.5.1.42
   H2O + NMN → Ammonium + Nicotinate D-ribonucleotide  (cytosol)
   Genes: WP_055837194.1
   Rhea 12400, 12401; KEGG R02322; MetaNetX MNXR101969

103. NAD kinase, EC 2.7.1.23
   ATP + Nicotinamide adenine dinucleotide → ADP + H+ + Nicotinamide adenine dinucleotide phosphate  (cytosol)
   Genes: WP_055839993.1
   Rhea 18629, 18630; KEGG R00104; MetaNetX MNXR101882

104. NAD nucleosidase, EC 3.2.2.5, 3.2.2.6, 3.5.1.-
   H2O + Nicotinamide adenine dinucleotide → ADPribose + H+ + Nicotinamide  (cytosol)
   Rhea 16301, 16302; KEGG R00102; MetaNetX MNXR101888

105. Nicotinamidase, EC 3.5.1.19
   H2O + Nicotinamide → Nicotinate + Ammonium  (cytosol)
   Genes: WP_055836253.1
   Rhea 14545, 14546; KEGG R01268; MetaNetX MNXR101977

106. Nicotinic acid mononucleotide pyrophosphorylase, EC 6.3.4.21
   ATP + H2O + Nicotinate + 5-Phospho-alpha-D-ribose 1-diphosphate → ADP + Nicotinate D-ribonucleotide + Phosphate + Diphosphate  (cytosol)
   Genes: WP_055833967.1
   Rhea 36163, 36164; KEGG R01724; MetaNetX MNXR101909

107. NAD synthase (nh3), EC 6.3.1.5, 6.3.5.1
   ATP + Deamino-NAD+ + Ammonium → AMP + H+ + Nicotinamide adenine dinucleotide + Diphosphate  (cytosol)
   Genes: WP_055836635.1
   Rhea 21188, 21189; KEGG R00189; MetaNetX MNXR101897

108. Nmn hydrolysis, EC 3.1.3.-, 3.1.3.5
   H2O + NMN → Phosphate + N Ribosylnicotinamide  (extracellular space)
   Genes: WP_055834818.1
   Rhea 30815, 30816; KEGG R02323; MetaNetX MNXR101970

109. Naphthoate synthase, EC 4.1.3.36
   O-Succinylbenzoyl-CoA → Coenzyme A + 1,4-Dihydroxy-2-naphthoate  (cytosol)
   Genes: WP_055838249.1
   Rhea 15525, 15526; KEGG R04150; MetaNetX MNXR102012

110. Tyrosine lyase, EC 4.1.99.19
   S-Adenosyl-L-methionine + Nicotinamide adenine dinucleotide phosphate - reduced + L-Tyrosine → P-Cresol + 5'-Deoxyadenosine + Dehydroglycine + H+ + L-Methionine + Nicotinamide adenine dinucleotide phosphate  (cytosol)
   Genes: WP_055835333.1
   Rhea 26361, 26362; MetaNetX MNXR104993

Genes: WP_156362548.1, WP_082448113.1, WP_055834825.1, WP_201781846.1, WP_055834204.1, WP_055842067.1, WP_055834810.1, WP_055840091.1, WP_055835342.1, WP_055835632.1, WP_055841195.1, WP_082447854.1, WP_082448756.1, WP_055840018.1, WP_055838089.1, WP_055833886.1, WP_055833995.1, WP_055834813.1, WP_055842229.1, WP_055840313.1, WP_055842803.1, WP_055837725.1, WP_201781870.1, WP_055833826.1, WP_055834709.1, WP_055840138.1, WP_055843211.1, WP_082448480.1, WP_055840076.1, WP_055840159.1, WP_055840155.1, WP_055833026.1, WP_055839031.1, WP_055843093.1, WP_055837728.1, WP_055840502.1, WP_055835824.1, WP_055834046.1, WP_055834304.1, WP_055834501.1, WP_055840470.1, WP_055839116.1, WP_055835033.1, WP_055833778.1, WP_055834375.1, WP_055840116.1, WP_055842241.1, WP_055834837.1, WP_055836434.1, WP_236698360.1, WP_055836555.1, WP_201781863.1, WP_055842792.1, WP_055840985.1, WP_055834895.1, WP_055833492.1, WP_055835031.1, WP_055842356.1, WP_082447847.1, WP_055838739.1, WP_055833787.1, WP_236698332.1, WP_055833513.1, WP_055838383.1, WP_055839993.1, WP_055836635.1, WP_055833967.1, WP_055839204.1, WP_055837194.1, WP_055834818.1, WP_055836253.1, WP_055838249.1, WP_055840480.1, WP_055833814.1, WP_055840087.1, WP_055835663.1, WP_055834829.1, WP_055838992.1, WP_055839724.1, WP_055843430.1, WP_055840179.1, WP_055833330.1, WP_055833998.1, WP_055834301.1, WP_055843305.1, WP_055840452.1, WP_055837627.1, WP_055833624.1, WP_055837629.1, WP_055838320.1, WP_055840118.1, WP_055834878.1, WP_055841995.1, WP_082447855.1, WP_055834050.1, WP_055835333.1, WP_055835336.1, WP_055837088.1, WP_055838116.1, WP_055834847.1, WP_055837949.1, WP_055843096.1, WP_055833495.1, WP_055833498.1, WP_236698298.1, WP_055841830.1

Subsystem: Cofactor and Prosthetic Group Biosynthesis